Organism: Saccharomyces cerevisiae
Category: Metabolite Pathway / Metabolic

Reactions and transport
1. Hydrogen Ion + Glycerone phosphate + NADPH => NADP + Glycerol 3-phosphate
2. (2E)-Hexadecenoyl-CoA + Glycerol 3-phosphate => Coenzyme A + 1-palmitoylglycerol 3-phosphate; catalyst: Glycerol-3-phosphate O-acyltransferase (GPT2, SCT1)
3. Palmityl-CoA + 1-palmitoylglycerol 3-phosphate => Coenzyme A + PA(10:0/10:0); catalyst: oleoyl-CoA: lysophosphatidate acyltransferase (LOA1, ALE1, TGL4, SLC1, TGL5)
4. Transport: PA(10:0/10:0) [Mitochondrial Outer Membrane] => PA(10:0/10:0) [Inner Membrane]; transporter: Ups1/Mdm35p heterodimer (UPS1, MDM35)
5. Transport: PA(10:0/10:0) [Endoplasmic Reticulum] => PA(10:0/10:0) [Mitochondrial Outer Membrane]; transporter: ERMES COMPLEX (MMM1, MDM12, MDM10, MDM34)
6. Cytidine triphosphate + Hydrogen Ion + PA(10:0/10:0) => CDP-DG(10:0/10:0) + Pyrophosphate; catalyst: Phosphatidate cytidylyltransferase (CDS1, TAM41); EC 2.7.7.41
7. CDP-DG(10:0/10:0) + Glycerol 3-phosphate => Cytidine monophosphate + PGP(10:0/10:0) + Hydrogen Ion; catalyst: CDP-diacylglycerol--glycerol-3-phosphate 3-phosphatidyltransferase (PGS1); EC 2.7.8.5
8. PGP(10:0/10:0) + Water => PG(10:0/10:0) + Phosphate; catalyst: Phosphatidylglycerophosphatase GEP4, mitochondrial (GEP4); EC 3.1.3.27
9. PG(10:0/10:0) + CDP-DG(23:1(9Z)/27:1(11Z)) => Cytidine monophosphate + Hydrogen Ion + CL(10:0/10:0/23:1(9Z)/27:1(11Z)); catalyst: Cardiolipin synthase (CMP-forming) (CRD1); EC 2.7.8.41
10. CL(10:0/10:0/23:1(9Z)/27:1(11Z)) => CL(10:0/10:0/23:1(9Z)/27:1(11Z)) (the change is not specified)
11. CL(10:0/10:0/23:1(9Z)/27:1(11Z)) => 1-MLCL(0:0/10:0/10:0/23:1(9Z)); catalyst: lipase Cldp1 (CENPK1137D_3078)
12. 1-MLCL(0:0/10:0/10:0/23:1(9Z)) => 2-MLCL(10:0/10:0/23:1(9Z)/0:0)
13. 2-MLCL(10:0/10:0/23:1(9Z)/0:0) => 2-MLCL(10:0/10:0/23:1(9Z)/0:0) (the change is not specified)
14. 2-MLCL(10:0/10:0/23:1(9Z)/0:0) => CL(10:0/10:0/23:1(9Z)/27:1(11Z)); catalyst: transacylase Taz1p (CENPK1137D_1833)

Proteins
Glycerol-3-phosphate O-acyltransferase 2 (GPT2, P36148); Glycerol-3-phosphate O-acyltransferase 1 (SCT1, P32784); acyl-CoA:lyso-phospholipid acyltransferase (ALE1, Q08548); Probable 1-acyl-sn-glycerol-3-phosphate acyltransferase (SLC1, P33333); Lipase 4 (TGL4, P36165); Lysophosphatidic acid:oleoyl-CoA acyltransferase 1 (LOA1, Q06508); Lipase 5 (TGL5, Q12043); CDP-diacylglycerol--glycerol-3-phosphate 3-phosphatidyltransferase (PGS1, P25578); Phosphatidate cytidylyltransferase, mitochondrial (TAM41, P53230); Phosphatidylglycerophosphatase GEP4, mitochondrial (GEP4, P38812); Protein UPS1, mitochondrial (UPS1, Q05776); Mitochondrial distribution and morphology protein 34 (MDM34, P53083); Phosphatidate cytidylyltransferase (CDS1, P38221); Mitochondrial distribution and morphology protein 35 (MDM35, O60200); Maintenance of mitochondrial morphology protein 1 (MMM1, P41800); Mitochondrial distribution and morphology protein 10 (MDM10, P18409); Mitochondrial distribution and morphology protein 12 (MDM12, Q92328); Cardiolipin synthase (CMP-forming) (CRD1, Q07560); lipase Cldp1 (CENPK1137D_3078, N1P9W4); transacylase Taz1p (CENPK1137D_1833, N1NWI7)

Metabolites
(2E)-Hexadecenoyl-CoA; 1-MLCL(0:0/10:0/10:0/23:1(9Z)); 1-palmitoylglycerol 3-phosphate; 2-MLCL(10:0/10:0/23:1(9Z)/0:0); CDP-DG(10:0/10:0); CDP-DG(23:1(9Z)/27:1(11Z)); CL(10:0/10:0/23:1(9Z)/27:1(11Z)); Coenzyme A; Cytidine monophosphate; Cytidine triphosphate; Glycerol 3-phosphate; Glycerone phosphate; Hydrogen Ion; NADP; NADPH; PA(10:0/10:0); PG(10:0/10:0); PGP(10:0/10:0); Palmityl-CoA; Phosphate; Pyrophosphate; Water

Summary
The biosynthesis of cardiolipin (CL) begins in the endoplasmic reticulum. Glycerone phosphate interacts with an NADPH resulting in the release of NADP and glycerol 3-phosphate. Glycerol 3-phosphate reacts with glycerol-3-phosphate O-acyltransferase resulting in the release of 1-acyl-sn-glycerol 3-phosphate (lysophosphatidic acid or LysoPA). The resulting compound reacts with an acyl-CoA via lysophosphatidate acyltransferase, resulting in the release of a phosphatidic acid (PA or 1,2-diacyl-sn-glycerol 3-phosphate). Phosphatidic acid is transported to the mitochondrial outer membrane. Once in, it gets transported into the mitochondrial inner membrane. The phosphatidic acid reacts with cytidine triphosphate through a phosphatidate cytidyltransferase resulting in the release of a CDP-diacylglycerol (CDP-DG). The resulting compound reacts with a glycerol 3-phosphate through a CDP-diacylglycerol-glycerol-3-phosphate 3-phosphatidyltransferase resulting in the release of cytidine monophosphate and phosphatidylglycerophosphate (PGP). PGP reacts with phosphatidylglycerophosphatase GEP4 resulting in the release of phosphatidylglycerol (PG). PG reacts with a CDP-DG through a cardiolipin synthase resulting in the release of CL and cytidine monophosphate. Cardiolipin remodelling begins with the removal of an acyl chain to form 1-monolysocardiolipin (1-MLCL) via the lipase Cld1p. This is followed by the enzyme Taz1p transferring an acyl chain from a phospholipid (e.g. phosphatidylcholine) to reform cardiolipin.

References
PMID 8196651, PMID 7961476, PMID 15210723, PMID 7476212, PMID 8789261, PMID 9169874, PMID 11544256, PMID 8196765, PMID 24374639, PMID 7608137, PMID 1332308, PMID 8972579, PMID 8203164

Pathway: Cardiolipin Biosynthesis CL(10:0/10:0/23:1(9Z)/27:1(11Z)) (SMP0002907, PW003705)